Reactions with no subsystem in Limosilactobacillus ingluviei (part 1 of 2)
Subsystem of Limosilactobacillus_ingluviei_MAG_02_testmultiplegenomes (TheMEMOLab/SalmonMicrobialGenomeAtlas_SMGA), a genome-scale metabolic model of Limosilactobacillus ingluviei. It holds 195 reactions and 144 genes.

1. polyphosphate kinase (R_rxn00104), EC 2.7.4.1
   ATP + H+ + Diphosphate <=> ADP + Inorganic triphosphate  (cytosol)
   Genes: Limosilactobacillus_ingluviei_MAG_02__testmultiplegenomes.RAST.CDS.794

2. Adenosine 3 5 bisphosphate 3 phosphohydrolase (R_rxn00137), EC 3.1.3.7
   H2O + Adenosine 3',5'-bisphosphate => Phosphate + AMP  (cytosol)
   Genes: unknown gene

3. Acetamide amidohydrolase (R_rxn00231), EC 3.5.1.4
   H2O + Acetamide => Ammonium + Acetate  (cytosol)
   Genes: Limosilactobacillus_ingluviei_MAG_02__testmultiplegenomes.RAST.CDS.757

4. ATP D fructose 6 phosphotransferase (R_rxn00547), EC 2.7.1.1, 2.7.1.4
   ATP + D-Fructose => H+ + ADP + D-Fructose 6-phosphate  (cytosol)
   Genes: Limosilactobacillus_ingluviei_MAG_02__testmultiplegenomes.RAST.CDS.952

5. D mannose 6 phosphate aldose ketose isomerase (R_rxn00559), EC 5.3.1.8
   D-Mannose 6-phosphate <=> D-Fructose 6-phosphate  (cytosol)
   Genes: Limosilactobacillus_ingluviei_MAG_02__testmultiplegenomes.RAST.CDS.288

6. D glucose 6 phosphate aldose ketose isomerase (R_rxn00558), EC 5.3.1.9
   D-Glucose 6-phosphate => D-Fructose 6-phosphate  (cytosol)
   Genes: unknown gene

7. Lactose galactohydrolase (R_rxn00816), EC 3.2.1.108, 3.2.1.23
   H2O + Lactose <=> D-Glucose + D-Galactose  (cytosol)
   Genes: Limosilactobacillus_ingluviei_MAG_02__testmultiplegenomes.RAST.CDS.230 or Limosilactobacillus_ingluviei_MAG_02__testmultiplegenomes.RAST.CDS.231

8. Maltodextrin glucosidase maltotetraose (R_rxn08933)
   H2O + Maltotetraose <=> D-Glucose + Maltotriose  (cytosol)
   Genes: Limosilactobacillus_ingluviei_MAG_02__testmultiplegenomes.RAST.CDS.362 or Limosilactobacillus_ingluviei_MAG_02__testmultiplegenomes.RAST.CDS.361

9. Maltodextrin glucosidase maltoheptaose (R_rxn08936)
   H2O + Maltoheptaose <=> D-Glucose + Maltohexaose  (cytosol)
   Genes: Limosilactobacillus_ingluviei_MAG_02__testmultiplegenomes.RAST.CDS.361 or Limosilactobacillus_ingluviei_MAG_02__testmultiplegenomes.RAST.CDS.362

10. Isomaltose 6 alpha D glucanohydrolase (R_rxn01259), EC 3.2.1.10
   H2O + Isomaltose => 2 D-Glucose  (cytosol)
   Genes: Limosilactobacillus_ingluviei_MAG_02__testmultiplegenomes.RAST.CDS.361 or Limosilactobacillus_ingluviei_MAG_02__testmultiplegenomes.RAST.CDS.362

11. S S Butane 2 3 diol NAD plus oxidoreductase (R_rxn02632)
   NAD+ + btd_SS <=> H+ + NADH + actn_S  (cytosol)
   Genes: Limosilactobacillus_ingluviei_MAG_02__testmultiplegenomes.RAST.CDS.685

12. O Succinylbenzoyl CoA 1 4 dihydroxy 2 naphthoate lyase (R_rxn02898), EC 4.1.3.36
   O-Succinylbenzoyl-CoA => CoA + 1,4-Dihydroxy-2-naphthoate  (cytosol)
   Genes: Limosilactobacillus_ingluviei_MAG_02__testmultiplegenomes.RAST.CDS.110

13. ATP L selenomethione S adenosyltransferase (R_rxn03264), EC 2.5.1.6
   ATP + H2O + Selenomethionine => H+ + Phosphate + Diphosphate + Se-Adenosylselenomethionine  (cytosol)
   Genes: Limosilactobacillus_ingluviei_MAG_02__testmultiplegenomes.RAST.CDS.868

14. R06063 (R_rxn04132)
   H2O + 5-Hydroxyisourate => H+ + CO2 + alltn_R  (cytosol)
   Genes: unknown gene

15. R06064 (R_rxn04133)
   H2O + 5-Hydroxyisourate => H+ + CO2 + Allantoin  (cytosol)
   Genes: unknown gene

16. 4 methyl 3 oxo hexanoyl ACP NADP plus oxidoreductase (R_rxn05360), EC 1.1.1.0
   H+ + NADPH + 4-methyl-3-oxo-hexanoyl-ACP <=> NADP+ + 4-methyl-3-hydroxy-hexanoyl-ACP  (cytosol)
   Genes: Limosilactobacillus_ingluviei_MAG_02__testmultiplegenomes.RAST.CDS.303

17. 4 methyl 3 hydroxy hexanoyl ACP hydro lyase (R_rxn05361), EC 4.2.1.0
   4-methyl-3-hydroxy-hexanoyl-ACP <=> H2O + 4mthex2eACP  (cytosol)
   Genes: Limosilactobacillus_ingluviei_MAG_02__testmultiplegenomes.RAST.CDS.420

18. 4 methyl trans hex 2 enoyl ACP NAD plus oxidoreductase A specific (R_rxn05433), EC 1.3.1.0
   H+ + NADH + 4mthex2eACP => NAD+ + 4mhexACP  (cytosol)
   Genes: Limosilactobacillus_ingluviei_MAG_02__testmultiplegenomes.RAST.CDS.18

19. 6 methyl 3 oxo octanoyl ACP NADP plus oxidoreductase (R_rxn05364), EC 1.1.1.0
   H+ + NADPH + 6m3oocACP <=> NADP+ + 6m3hocACP  (cytosol)
   Genes: Limosilactobacillus_ingluviei_MAG_02__testmultiplegenomes.RAST.CDS.303

20. 8 methyl 3 oxo decanoyl ACP NADP plus oxidoreductase (R_rxn05368), EC 1.1.1.0
   H+ + NADPH + 8m3odcaACP <=> NADP+ + 8m3hdcaACP  (cytosol)
   Genes: Limosilactobacillus_ingluviei_MAG_02__testmultiplegenomes.RAST.CDS.303

21. 10 methyl 3 oxo dodecanoyl ACP NADP plus oxidoreductase (R_rxn05372), EC 1.1.1.0
   H+ + NADPH + 10m3oddcaACP <=> NADP+ + 10m3hddcaACP  (cytosol)
   Genes: Limosilactobacillus_ingluviei_MAG_02__testmultiplegenomes.RAST.CDS.303

22. 10 methyl 3 hydroxy dodecanoyl ACP hydro lyase (R_rxn05373), EC 4.2.1.0
   10m3hddcaACP <=> H2O + 10mtddec2eACP  (cytosol)
   Genes: Limosilactobacillus_ingluviei_MAG_02__testmultiplegenomes.RAST.CDS.420

23. 10 methyl trans dodec 2 enoyl ACP NAD plus oxidoreductase A specific (R_rxn05436), EC 1.3.1.0
   H+ + NADH + 10mtddec2eACP => NAD+ + 10mddcaACP  (cytosol)
   Genes: Limosilactobacillus_ingluviei_MAG_02__testmultiplegenomes.RAST.CDS.18

24. 12 methyl 3 oxo tetra decanoyl ACP NADP plus oxidoreductase (R_rxn05376), EC 1.1.1.0
   H+ + NADPH + 12m3omyrsACP <=> NADP+ + 12m3hmyrsACP  (cytosol)
   Genes: Limosilactobacillus_ingluviei_MAG_02__testmultiplegenomes.RAST.CDS.303

25. 14 methyl 3 oxo hexa decanoyl ACP NADP plus oxidoreductase (R_rxn05380), EC 1.1.1.0
   H+ + NADPH + 14m3opalmACP <=> NADP+ + 14m3hpalmACP  (cytosol)
   Genes: Limosilactobacillus_ingluviei_MAG_02__testmultiplegenomes.RAST.CDS.303

26. 14 methyl 3 hydroxy hexa decanoyl ACP hydro lyase (R_rxn05381), EC 4.2.1.0
   14m3hpalmACP <=> H2O + 14mtpalm2eACP  (cytosol)
   Genes: Limosilactobacillus_ingluviei_MAG_02__testmultiplegenomes.RAST.CDS.420

27. 14 methyl trans hexa dec 2 enoyl ACP NAD plus oxidoreductase A specific (R_rxn05438), EC 1.3.1.0
   H+ + NADH + 14mtpalm2eACP => NAD+ + 14mpalmACP  (cytosol)
   Genes: Limosilactobacillus_ingluviei_MAG_02__testmultiplegenomes.RAST.CDS.18

28. 5 methyl 3 oxo hexanoyl ACP NADP plus oxidoreductase (R_rxn05385), EC 1.1.1.0
   H+ + NADPH + 5m3ohexACP <=> NADP+ + 5m3hhexACP  (cytosol)
   Genes: Limosilactobacillus_ingluviei_MAG_02__testmultiplegenomes.RAST.CDS.303

29. 5 methyl 3 hydroxy hexanoyl ACP hydro lyase (R_rxn05386), EC 4.2.1.0
   5m3hhexACP <=> H2O + 5mthex2eACP  (cytosol)
   Genes: Limosilactobacillus_ingluviei_MAG_02__testmultiplegenomes.RAST.CDS.420

30. 5 methyl trans hex 2 enoyl ACP NAD plus oxidoreductase A specific (R_rxn05439), EC 1.3.1.0
   H+ + NADH + 5mthex2eACP => NAD+ + 5mhexACP  (cytosol)
   Genes: Limosilactobacillus_ingluviei_MAG_02__testmultiplegenomes.RAST.CDS.18

31. 7 methyl 3 oxo octanoyl ACP NADP plus oxidoreductase (R_rxn05389), EC 1.1.1.0
   H+ + NADPH + 7m3oocACP <=> NADP+ + 7m3hocACP  (cytosol)
   Genes: Limosilactobacillus_ingluviei_MAG_02__testmultiplegenomes.RAST.CDS.303

32. 7 methyl 3 hydroxy octanoyl ACP hydro lyase (R_rxn05390), EC 4.2.1.0
   7m3hocACP <=> H2O + 7mtoct2eACP  (cytosol)
   Genes: Limosilactobacillus_ingluviei_MAG_02__testmultiplegenomes.RAST.CDS.420

33. 7 methyl trans oct 2 enoyl ACP NAD plus oxidoreductase A specific (R_rxn05440), EC 1.3.1.0
   H+ + NADH + 7mtoct2eACP => NAD+ + 7mocACP  (cytosol)
   Genes: Limosilactobacillus_ingluviei_MAG_02__testmultiplegenomes.RAST.CDS.18

34. 9 methyl 3 oxo decanoyl ACP NADP plus oxidoreductase (R_rxn05393), EC 1.1.1.0
   H+ + NADPH + 9m3odcaACP <=> NADP+ + 9m3hdcaACP  (cytosol)
   Genes: Limosilactobacillus_ingluviei_MAG_02__testmultiplegenomes.RAST.CDS.303

35. 11 methyl 3 oxo dodecanoyl ACP NADP plus oxidoreductase (R_rxn05397), EC 1.1.1.0
   H+ + NADPH + 11m3oddcaACP <=> NADP+ + 11m3hddcaACP  (cytosol)
   Genes: Limosilactobacillus_ingluviei_MAG_02__testmultiplegenomes.RAST.CDS.303

36. 11 methyl 3 hydroxy dodecanoyl ACP hydro lyase (R_rxn05398), EC 4.2.1.0
   11m3hddcaACP <=> H2O + 11mtddec2eACP  (cytosol)
   Genes: Limosilactobacillus_ingluviei_MAG_02__testmultiplegenomes.RAST.CDS.420

37. 11 methyl trans dodec 2 enoyl ACP NAD plus oxidoreductase A specific (R_rxn05442), EC 1.3.1.0
   H+ + NADH + 11mtddec2eACP => NAD+ + 11mddcaACP  (cytosol)
   Genes: Limosilactobacillus_ingluviei_MAG_02__testmultiplegenomes.RAST.CDS.18

38. 13 methyl 3 oxo tetra decanoyl ACP NADP plus oxidoreductase (R_rxn05401), EC 1.1.1.0
   H+ + NADPH + 13m3omyrsACP <=> NADP+ + 13m3hmyrsACP  (cytosol)
   Genes: Limosilactobacillus_ingluviei_MAG_02__testmultiplegenomes.RAST.CDS.303

39. 15 methyl 3 oxo hexa decanoyl ACP NADP plus oxidoreductase (R_rxn05405), EC 1.1.1.0
   H+ + NADPH + 15m3opalmACP <=> NADP+ + 15m3hpalmACP  (cytosol)
   Genes: Limosilactobacillus_ingluviei_MAG_02__testmultiplegenomes.RAST.CDS.303

40. 15 methyl 3 hydroxy hexa decanoyl ACP hydro lyase (R_rxn05406), EC 4.2.1.0
   15m3hpalmACP <=> H2O + 15mtpalm2eACP  (cytosol)
   Genes: Limosilactobacillus_ingluviei_MAG_02__testmultiplegenomes.RAST.CDS.420

41. 15 methyl trans hexa dec 2 enoyl ACP NAD plus oxidoreductase A specific (R_rxn05444), EC 1.3.1.0
   H+ + NADH + 15mtpalm2eACP => NAD+ + 15mpalmACP  (cytosol)
   Genes: Limosilactobacillus_ingluviei_MAG_02__testmultiplegenomes.RAST.CDS.18

42. 4 methyl 3 oxo pentanoyl ACP NADP plus oxidoreductase (R_rxn05410), EC 1.1.1.0
   H+ + NADPH + 4m3opentACP <=> NADP+ + 4m3hpentACP  (cytosol)
   Genes: Limosilactobacillus_ingluviei_MAG_02__testmultiplegenomes.RAST.CDS.303

43. 6 methyl 3 oxo heptanoyl ACP NADP plus oxidoreductase (R_rxn05414), EC 1.1.1.0
   H+ + NADPH + 6m3oheptACP <=> NADP+ + 6m3hheptACP  (cytosol)
   Genes: Limosilactobacillus_ingluviei_MAG_02__testmultiplegenomes.RAST.CDS.303

44. 8 methyl 3 oxo nonanoyl ACP NADP plus oxidoreductase (R_rxn05418), EC 1.1.1.0
   H+ + NADPH + 8m3ononACP <=> NADP+ + 8m3hnonACP  (cytosol)
   Genes: Limosilactobacillus_ingluviei_MAG_02__testmultiplegenomes.RAST.CDS.303

45. 10 methyl 3 oxo undecanoyl ACP NADP plus oxidoreductase (R_rxn05422), EC 1.1.1.0
   H+ + NADPH + 10m3oundecACP <=> NADP+ + 10m3hundecACP  (cytosol)
   Genes: Limosilactobacillus_ingluviei_MAG_02__testmultiplegenomes.RAST.CDS.303

46. 12 methyl 3 oxo tridecanoyl ACP NADP plus oxidoreductase (R_rxn05426), EC 1.1.1.0
   H+ + NADPH + 12m3otridecACP <=> NADP+ + 12m3htridecACP  (cytosol)
   Genes: Limosilactobacillus_ingluviei_MAG_02__testmultiplegenomes.RAST.CDS.303

47. 14 methyl 3 oxo pentadecanoyl ACP NADP plus oxidoreductase (R_rxn05430), EC 1.1.1.0
   H+ + NADPH + 14m3opentdecACP <=> NADP+ + 14m3hpentdecACP  (cytosol)
   Genes: Limosilactobacillus_ingluviei_MAG_02__testmultiplegenomes.RAST.CDS.303

48. 6 methyl trans oct 2 enoyl ACP NAD plus oxidoreductase A specific (R_rxn05434), EC 1.3.1.0
   H+ + NADH + 6mtoct2eACP => NAD+ + 6mocACP  (cytosol)
   Genes: Limosilactobacillus_ingluviei_MAG_02__testmultiplegenomes.RAST.CDS.18

49. 8 methyl trans dec 2 enoyl ACP NAD plus oxidoreductase A specific (R_rxn05435), EC 1.3.1.0
   H+ + NADH + 8mtdec2eACP => NAD+ + 8mdcaACP  (cytosol)
   Genes: Limosilactobacillus_ingluviei_MAG_02__testmultiplegenomes.RAST.CDS.18

50. 12 methyl trans tetra dec 2 enoyl ACP NAD plus oxidoreductase A specific (R_rxn05437), EC 1.3.1.0
   H+ + NADH + 12mtmrs2eACP => NAD+ + 12mmyrsACP  (cytosol)
   Genes: Limosilactobacillus_ingluviei_MAG_02__testmultiplegenomes.RAST.CDS.18

51. 9 methyl trans dec 2 enoyl ACP NAD plus oxidoreductase A specific (R_rxn05441), EC 1.3.1.0
   H+ + NADH + 9mtdec2eACP => NAD+ + 9mdcaACP  (cytosol)
   Genes: Limosilactobacillus_ingluviei_MAG_02__testmultiplegenomes.RAST.CDS.18

52. 13 methyl trans tetra dec 2 enoyl ACP NAD plus oxidoreductase A specific (R_rxn05443), EC 1.3.1.0
   H+ + NADH + 13mtmrs2eACP => NAD+ + 13mmyrsACP  (cytosol)
   Genes: Limosilactobacillus_ingluviei_MAG_02__testmultiplegenomes.RAST.CDS.18

53. 4 methyl trans pent 2 enoyl ACP NAD plus oxidoreductase A specific (R_rxn05445), EC 1.3.1.0
   H+ + NADH + 4mtpent2eACP => NAD+ + 4mpentACP  (cytosol)
   Genes: Limosilactobacillus_ingluviei_MAG_02__testmultiplegenomes.RAST.CDS.18

54. 6 methyl trans hept 2 enoyl ACP NAD plus oxidoreductase A specific (R_rxn05446), EC 1.3.1.0
   H+ + NADH + 6mthept2eACP => NAD+ + 6mheptACP  (cytosol)
   Genes: Limosilactobacillus_ingluviei_MAG_02__testmultiplegenomes.RAST.CDS.18

55. 8 methyl trans non 2 enoyl ACP NAD plus oxidoreductase A specific (R_rxn05447), EC 1.3.1.0
   H+ + NADH + 8mtnon2eACP => NAD+ + 8mnonACP  (cytosol)
   Genes: Limosilactobacillus_ingluviei_MAG_02__testmultiplegenomes.RAST.CDS.18

56. 10 methyl trans undec 2 enoyl ACP NAD plus oxidoreductase A specific (R_rxn05448), EC 1.3.1.0
   H+ + NADH + 10mtundec2eACP => NAD+ + 10mundecACP  (cytosol)
   Genes: Limosilactobacillus_ingluviei_MAG_02__testmultiplegenomes.RAST.CDS.18

57. 12 methyl trans tridec 2 enoyl ACP NAD plus oxidoreductase A specific (R_rxn05449), EC 1.3.1.0
   H+ + NADH + 12mttritec2eACP => NAD+ + 12mtridecACP  (cytosol)
   Genes: Limosilactobacillus_ingluviei_MAG_02__testmultiplegenomes.RAST.CDS.18

58. 14 methyl trans pentadec 2 enoyl ACP NAD plus oxidoreductase A specific (R_rxn05450), EC 1.3.1.0
   H+ + NADH + 14mtpentdec2eACP => NAD+ + 14mpentdecACP  (cytosol)
   Genes: Limosilactobacillus_ingluviei_MAG_02__testmultiplegenomes.RAST.CDS.18

59. Acyl carrier protein acetyltransferase (R_rxn05457)
   CoA + Myristoyl-ACP (n-C14:0ACP) <=> Tetradecanoyl-CoA (n-C14:0CoA) + ACP  (cytosol)
   Genes: Limosilactobacillus_ingluviei_MAG_02__testmultiplegenomes.RAST.CDS.424

60. stearyl ACP acyl carrier protein transferase (R_rxn05459), EC 2.3.1.3
   H+ + CoA + Octadecanoyl-ACP (n-C18:0ACP) <=> ACP + Stearoyl-CoA (n-C18:0CoA)  (cytosol)
   Genes: Limosilactobacillus_ingluviei_MAG_02__testmultiplegenomes.RAST.CDS.424 or Limosilactobacillus_ingluviei_MAG_02__testmultiplegenomes.RAST.CDS.551

61. acyl acyl carrier protein synthetase n C14 1 (R_rxn08015), EC 6.2.1.20
   ATP + ACP + Tetradecenoate (n-C14:1) => 2 H+ + Diphosphate + AMP + Cis-tetradec-7-enoyl-[acyl-carrier protein] (n-C14:1)  (cytosol)
   Genes: Limosilactobacillus_ingluviei_MAG_02__testmultiplegenomes.RAST.CDS.253 or Limosilactobacillus_ingluviei_MAG_02__testmultiplegenomes.RAST.CDS.423

62. glycerol 3 phosphate acyltransferase C14 1 (R_rxn08548), EC 2.3.1.15
   2 H+ + Glycerol 3-phosphate + Cis-tetradec-7-enoyl-[acyl-carrier protein] (n-C14:1) => ACP + 1-tetradec-7-enoyl-sn-glycerol 3-phosphate  (cytosol)
   Genes: Limosilactobacillus_ingluviei_MAG_02__testmultiplegenomes.RAST.CDS.253 or Limosilactobacillus_ingluviei_MAG_02__testmultiplegenomes.RAST.CDS.423

63. acyl acyl carrier protein synthetase n C16 1 (R_rxn08017), EC 6.2.1.20
   ATP + ACP + Hexadecenoate (n-C16:1) => 2 H+ + Diphosphate + AMP + Cis-hexadec-9-enoyl-[acyl-carrier protein] (n-C16:1)  (cytosol)
   Genes: Limosilactobacillus_ingluviei_MAG_02__testmultiplegenomes.RAST.CDS.423 or Limosilactobacillus_ingluviei_MAG_02__testmultiplegenomes.RAST.CDS.253

64. laurate acyl carrier protein ligase (R_rxn08020), EC 6.2.1.20
   ATP + ACP + Dodecanoate (n-C12:0) => H+ + Diphosphate + AMP + Dodecanoyl-ACP (n-C12:0ACP)  (cytosol)
   Genes: Limosilactobacillus_ingluviei_MAG_02__testmultiplegenomes.RAST.CDS.423 or Limosilactobacillus_ingluviei_MAG_02__testmultiplegenomes.RAST.CDS.253

65. glycerol 3 phosphate acyltransferase C12 0 (R_rxn08546), EC 2.3.1.15
   Glycerol 3-phosphate + Dodecanoyl-ACP (n-C12:0ACP) => ACP + 1-dodecanoyl-sn-glycerol 3-phosphate  (cytosol)
   Genes: Limosilactobacillus_ingluviei_MAG_02__testmultiplegenomes.RAST.CDS.253 or Limosilactobacillus_ingluviei_MAG_02__testmultiplegenomes.RAST.CDS.423

66. GramNegativeBiomass auto biomass (bio1)
   40.1102 ATP + 35.5403 H2O + 0.00280616 Thiamine diphosphate + 0.00280616 NAD+ + 0.00280616 Fe2+ + 0.00280616 Iron (Fe3+) + 0.00280616 NADP+ + 0.00280616 CoA + 0.0908319 UTP + 0.00280616 FMN + 0.00280616 FAD + 0.00280616 Pyridoxal 5'-phosphate + 0.127801 L-Methionine + 0.00280616 S-Adenosyl-L-methionine + 0.219088 L-Glutamine + 0.219088 L-Glutamate + 0.135407 GTP + 0.200831 L-Aspartate + 0.427934 L-Alanine + 0.00280616 UDP-N-acetyl-D-glucosamine + 0.200831 L-Asparagine + 0.00280616 Reduced glutathione + 0.00280616 Riboflavin + 0.246697 L-Arginine + 0.0841036 CTP + 0.179456 L-Serine + 0.154519 L-Phenylalanine + 0.120677 L-Tyrosine + 0.0761465 L-Cysteine + 0.50987 Glycine + 0.00280616 5,6,7,8-Tetrahydrofolate + 0.00280616 10-Formyltetrahydrofolate + 0.00280616 Biotin + 0.375389 L-Leucine + 0.352233 L-Valine + 0.00280616 5-Methyltetrahydrofolate + 0.184355 L-Proline + 0.211073 L-Threonine + 0.0151872 DATP + 0.0168533 DGTP + 0.0151872 DTTP + 0.241799 L-Isoleucine + 0.0168533 DCTP + 0.285438 L-Lysine + 0.00280616 Siroheme + 0.00280616 Adenosylcobalamin + 0.0250106 Undecaprenyl diphosphate + 0.00280616 Protoheme + 0.00280616 Zinc + 0.00280616 Putrescine + 0.00280616 Spermidine + 0.00280616 Potassium + 0.0792636 L-Histidine + 0.00280616 ACP + 0.00280616 Calcium + 0.00280616 Copper + 0.00280616 Magnesium + 0.00280616 Manganese + 0.00280616 Sulfate + 0.0472019 L-Tryptophan + 0.0311453 Phosphatidylglycerol (dioctadecanoyl, n-C18:0) + 0.0311453 Cardiolipin (tetraoctadecanoyl, n-C18:0) + 0.00280616 Chloride + 0.00280616 Co2+ + 0.00280616 Menaquinone 8 + 0.0250106 Core oligosaccharide lipid A + 0.00280616 Ubiquinone-8 + 0.00280616 2-Demethylmenaquinone 8 + 0.0311453 Phosphatidylethanolamine (dioctadecanoyl, n-C18:0) + 0.0250106 PGP + proteinsynth + dnarep + rnatrans => 40 H+ + 40 ADP + 39.9972 Phosphate + Biomass: total + 0.484599 Diphosphate + 0.00280616 5,6-Dimethylbenzimidazole + 0.00280616 Cobinamide + 0.00280616 Apoprotein + 0.0250106 PGPm1  (cytosol)

67. Peptidoglycan subunit synthesis (R_rxn10199)
   Undecaprenyl-diphospho-N-acetylmuramoyl-(N-acetylglucosamine)-L-ala-D-glu-meso-2,6-diaminopimeloyl-D-ala-D-ala + PGPm1 <=> Undecaprenyl diphosphate + PGP  (cytosol)
   Genes: Limosilactobacillus_ingluviei_MAG_02__testmultiplegenomes.RAST.CDS.418 or Limosilactobacillus_ingluviei_MAG_02__testmultiplegenomes.RAST.CDS.1029 or Limosilactobacillus_ingluviei_MAG_02__testmultiplegenomes.RAST.CDS.8

68. 3 Oxooctodecanoyl ACP malonyl acyl carrier protein C acyltransferase decarboxylating (R_rxn05460), EC 2.3.1.0
   Palmitoyl-ACP (n-C16:0ACP) + Malonyl-[acyl-carrier protein] => CO2 + ACP + 3ooctdecACP  (cytosol)
   Genes: Limosilactobacillus_ingluviei_MAG_02__testmultiplegenomes.RAST.CDS.426

69. 3 Hydroxyoctodecanoyl ACP NADP plus oxidoreductase (R_rxn05461), EC 1.1.1.0
   H+ + NADPH + 3ooctdecACP <=> NADP+ + 3hoctdecACP  (cytosol)
   Genes: Limosilactobacillus_ingluviei_MAG_02__testmultiplegenomes.RAST.CDS.303 or Limosilactobacillus_ingluviei_MAG_02__testmultiplegenomes.RAST.CDS.425

70. trans Octodec 2 enoyl ACP hydro lyase (R_rxn05462), EC 4.2.1.0
   3hoctdecACP <=> H2O + Trans-octadec-2-enoyl-[acyl-carrier protein]  (cytosol)
   Genes: Limosilactobacillus_ingluviei_MAG_02__testmultiplegenomes.RAST.CDS.420

71. 3 hydroxyacyl acyl carrier protein dehydratase n C18 0 (R_rxn07979), EC 4.2.1.61
   (R)-3-Hydroxyoctadecanoyl-[acyl-carrier protein] <=> H2O + Trans-octadec-2-enoyl-[acyl-carrier protein]  (cytosol)
   Genes: Limosilactobacillus_ingluviei_MAG_02__testmultiplegenomes.RAST.CDS.420

72. enoyl acyl carrier protein reductase NADH n C18 0 (R_rxn08396), EC 1.3.1.9
   H+ + NADH + Trans-octadec-2-enoyl-[acyl-carrier protein] <=> NAD+ + Octadecanoyl-ACP (n-C18:0ACP)  (cytosol)
   Genes: Limosilactobacillus_ingluviei_MAG_02__testmultiplegenomes.RAST.CDS.18

73. O3 acetyl L serine thiosulfate 2 amino 2 carboxyethyltransferase reducing L cysteine forming (R_rxn05733), EC 2.5.1.47, 2.5.1.49
   O-Acetyl-L-serine + Reduced thioredoxin + Thiosulfate => H+ + Acetate + L-Cysteine + Oxidized thioredoxin + Sulfite  (cytosol)
   Genes: Limosilactobacillus_ingluviei_MAG_02__testmultiplegenomes.RAST.CDS.181

74. Gly Cys aminopeptidase (R_rxn12844), EC 3.4.11.2
   H2O + glycys <=> L-Cysteine + Glycine  (cytosol)
   Genes: Limosilactobacillus_ingluviei_MAG_02__testmultiplegenomes.RAST.CDS.955 or (Limosilactobacillus_ingluviei_MAG_02__testmultiplegenomes.RAST.CDS.43 or Limosilactobacillus_ingluviei_MAG_02__testmultiplegenomes.RAST.CDS.16)

75. methionyl aminopeptidase (R_rxn12634)
   H2O + L glycinylglutamate <=> L-Glutamate + Glycine  (cytosol)
   Genes: Limosilactobacillus_ingluviei_MAG_02__testmultiplegenomes.RAST.CDS.955 or (Limosilactobacillus_ingluviei_MAG_02__testmultiplegenomes.RAST.CDS.16 or Limosilactobacillus_ingluviei_MAG_02__testmultiplegenomes.RAST.CDS.43)

76. 10 Formyltetrahydrofolate L glutamate ligase ADP forming (R_rxn01210), EC 6.3.2.12, 6.3.2.17
   ATP + L-Glutamate + 10-Formyltetrahydrofolate => H+ + ADP + Phosphate + 10-Formyltetrahydrofolyl L-glutamate  (cytosol)
   Genes: (Limosilactobacillus_ingluviei_MAG_02__testmultiplegenomes.RAST.CDS.1103 or Limosilactobacillus_ingluviei_MAG_02__testmultiplegenomes.RAST.CDS.192) and (Limosilactobacillus_ingluviei_MAG_02__testmultiplegenomes.RAST.CDS.192 or Limosilactobacillus_ingluviei_MAG_02__testmultiplegenomes.RAST.CDS.1103)

77. methionyl aminopeptidase (R_rxn12640)
   H2O + alaglu <=> L-Glutamate + L-Alanine  (cytosol)
   Genes: Limosilactobacillus_ingluviei_MAG_02__testmultiplegenomes.RAST.CDS.955 or (Limosilactobacillus_ingluviei_MAG_02__testmultiplegenomes.RAST.CDS.43 or Limosilactobacillus_ingluviei_MAG_02__testmultiplegenomes.RAST.CDS.16)

78. RXN0 6975c (R_rxn12633), EC 3.4.13.18
   H2O + alaasp <=> L-Aspartate + L-Alanine  (cytosol)
   Genes: Limosilactobacillus_ingluviei_MAG_02__testmultiplegenomes.RAST.CDS.955 or (Limosilactobacillus_ingluviei_MAG_02__testmultiplegenomes.RAST.CDS.43 or Limosilactobacillus_ingluviei_MAG_02__testmultiplegenomes.RAST.CDS.16)

79. methionyl aminopeptidase (R_rxn12636)
   H2O + H+ + metala <=> L-Methionine + L-Alanine  (cytosol)
   Genes: Limosilactobacillus_ingluviei_MAG_02__testmultiplegenomes.RAST.CDS.955 or (Limosilactobacillus_ingluviei_MAG_02__testmultiplegenomes.RAST.CDS.43 or Limosilactobacillus_ingluviei_MAG_02__testmultiplegenomes.RAST.CDS.16)

80. RXN0 6976c (R_rxn12639), EC 3.4.13.18
   H2O + alagln <=> L-Glutamine + L-Alanine  (cytosol)
   Genes: Limosilactobacillus_ingluviei_MAG_02__testmultiplegenomes.RAST.CDS.955 or (Limosilactobacillus_ingluviei_MAG_02__testmultiplegenomes.RAST.CDS.16 or Limosilactobacillus_ingluviei_MAG_02__testmultiplegenomes.RAST.CDS.43)

81. RXN0 6977c (R_rxn12641), EC 3.4.13.18
   H2O + L-alanylglycine <=> L-Alanine + Glycine  (cytosol)
   Genes: Limosilactobacillus_ingluviei_MAG_02__testmultiplegenomes.RAST.CDS.955 or (Limosilactobacillus_ingluviei_MAG_02__testmultiplegenomes.RAST.CDS.43 or Limosilactobacillus_ingluviei_MAG_02__testmultiplegenomes.RAST.CDS.16)

82. RXN0 6978c (R_rxn12642), EC 3.4.13.18
   H2O + L alaninylhistidine <=> L-Alanine + L-Histidine  (cytosol)
   Genes: Limosilactobacillus_ingluviei_MAG_02__testmultiplegenomes.RAST.CDS.955 or (Limosilactobacillus_ingluviei_MAG_02__testmultiplegenomes.RAST.CDS.16 or Limosilactobacillus_ingluviei_MAG_02__testmultiplegenomes.RAST.CDS.43)

83. methionyl aminopeptidase (R_rxn12644)
   H2O + L alaninylthreonine <=> L-Alanine + L-Threonine  (cytosol)
   Genes: Limosilactobacillus_ingluviei_MAG_02__testmultiplegenomes.RAST.CDS.955 or (Limosilactobacillus_ingluviei_MAG_02__testmultiplegenomes.RAST.CDS.16 or Limosilactobacillus_ingluviei_MAG_02__testmultiplegenomes.RAST.CDS.43)

84. RXN0 6974c (R_rxn12635), EC 3.4.13.18
   H2O + L Glycinylmethionine <=> L-Methionine + Glycine  (cytosol)
   Genes: Limosilactobacillus_ingluviei_MAG_02__testmultiplegenomes.RAST.CDS.955 or (Limosilactobacillus_ingluviei_MAG_02__testmultiplegenomes.RAST.CDS.43 or Limosilactobacillus_ingluviei_MAG_02__testmultiplegenomes.RAST.CDS.16)

85. RXN0 6987c (R_rxn12637), EC 3.4.13.18
   H2O + glyasp <=> L-Aspartate + Glycine  (cytosol)
   Genes: Limosilactobacillus_ingluviei_MAG_02__testmultiplegenomes.RAST.CDS.955 or (Limosilactobacillus_ingluviei_MAG_02__testmultiplegenomes.RAST.CDS.43 or Limosilactobacillus_ingluviei_MAG_02__testmultiplegenomes.RAST.CDS.16)

86. methionyl aminopeptidase (R_rxn12645)
   H2O + glyasn <=> L-Asparagine + Glycine  (cytosol)
   Genes: Limosilactobacillus_ingluviei_MAG_02__testmultiplegenomes.RAST.CDS.955 or (Limosilactobacillus_ingluviei_MAG_02__testmultiplegenomes.RAST.CDS.43 or Limosilactobacillus_ingluviei_MAG_02__testmultiplegenomes.RAST.CDS.16)

87. RXN0 6983c (R_rxn12646), EC 3.4.13.18
   H2O + L glycinylglutamine <=> L-Glutamine + Glycine  (cytosol)
   Genes: Limosilactobacillus_ingluviei_MAG_02__testmultiplegenomes.RAST.CDS.955 or (Limosilactobacillus_ingluviei_MAG_02__testmultiplegenomes.RAST.CDS.16 or Limosilactobacillus_ingluviei_MAG_02__testmultiplegenomes.RAST.CDS.43)

88. Gly Leu aminopeptidase (R_rxn12845), EC 3.4.11.2
   H2O + Glycylleucine <=> Glycine + L-Leucine  (cytosol)
   Genes: Limosilactobacillus_ingluviei_MAG_02__testmultiplegenomes.RAST.CDS.955 or (Limosilactobacillus_ingluviei_MAG_02__testmultiplegenomes.RAST.CDS.43 or Limosilactobacillus_ingluviei_MAG_02__testmultiplegenomes.RAST.CDS.16)

89. Gly Phe aminopeptidase (R_rxn12846), EC 3.4.11.2
   H2O + Glycylphenylalanine <=> L-Phenylalanine + Glycine  (cytosol)
   Genes: Limosilactobacillus_ingluviei_MAG_02__testmultiplegenomes.RAST.CDS.955 or (Limosilactobacillus_ingluviei_MAG_02__testmultiplegenomes.RAST.CDS.16 or Limosilactobacillus_ingluviei_MAG_02__testmultiplegenomes.RAST.CDS.43)

90. Gly Try aminopeptidase (R_rxn12847), EC 3.4.11.2
   H2O + glytyr <=> L-Tyrosine + Glycine  (cytosol)
   Genes: Limosilactobacillus_ingluviei_MAG_02__testmultiplegenomes.RAST.CDS.955 or (Limosilactobacillus_ingluviei_MAG_02__testmultiplegenomes.RAST.CDS.16 or Limosilactobacillus_ingluviei_MAG_02__testmultiplegenomes.RAST.CDS.43)

91. hydrogen ferredoxin oxidoreductase (R_rxn05759), EC 1.12.7.2, 1.12.99.-
   2 H+ + 2 Reduced ferredoxin <=> Hydrogen + 2 Oxidized ferredoxin  (cytosol)
   Genes: Limosilactobacillus_ingluviei_MAG_02__testmultiplegenomes.RAST.CDS.1148 or (Limosilactobacillus_ingluviei_MAG_02__testmultiplegenomes.RAST.CDS.521 or Limosilactobacillus_ingluviei_MAG_02__testmultiplegenomes.RAST.CDS.12) or (Limosilactobacillus_ingluviei_MAG_02__testmultiplegenomes.RAST.CDS.522 or Limosilactobacillus_ingluviei_MAG_02__testmultiplegenomes.RAST.CDS.11)

92. 3 hydroxyacyl acyl carrier protein dehydratase n C12 1 (R_rxn07976), EC 4.2.1.61
   (R)-3-hydroxy-cis-dodec-5-enoyl-[acyl-carrier protein] <=> H2O + Trans-3-cis-5-dodecenoyl-[acyl-carrier protein]  (cytosol)
   Genes: Limosilactobacillus_ingluviei_MAG_02__testmultiplegenomes.RAST.CDS.420

93. 3 hydroxyacyl acyl carrier protein dehydratase n C14 1 (R_rxn07977), EC 4.2.1.61
   (R)-3-hydroxy-cis-myristol-7-eoyl-[acyl-carrier protein] <=> H2O + Trans-3-cis-7-myristoleoyl-[acyl-carrier protein]  (cytosol)
   Genes: Limosilactobacillus_ingluviei_MAG_02__testmultiplegenomes.RAST.CDS.420

94. N Acetyl D glucosamineanhydrousN Acetylmuramyl tripeptide amidase periplasm (R_rxn08073)
   H2O + N-Acetyl-D-glucosamine(anhydrous)N-Acetylmuramyl-tripeptide <=> L-alanine-D-glutamate-meso-2,6-diaminoheptanedioate + N-Acetyl-D-glucosamine(anhydrous)N-Acetylmuramic acid  (cytosol)
   Genes: Limosilactobacillus_ingluviei_MAG_02__testmultiplegenomes.RAST.CDS.1075 or Limosilactobacillus_ingluviei_MAG_02__testmultiplegenomes.RAST.CDS.188 or Limosilactobacillus_ingluviei_MAG_02__testmultiplegenomes.RAST.CDS.1188 or Limosilactobacillus_ingluviei_MAG_02__testmultiplegenomes.RAST.CDS.879

95. anhydrous N Acetylmuramyl tripeptide amidase (R_rxn08123)
   H2O + 1,6-anhydrous-N-Acetylmuramyl-tripeptide <=> L-alanine-D-glutamate-meso-2,6-diaminoheptanedioate + 1,6-anhydrous-N-Acetylmuramate  (cytosol)
   Genes: Limosilactobacillus_ingluviei_MAG_02__testmultiplegenomes.RAST.CDS.188 or Limosilactobacillus_ingluviei_MAG_02__testmultiplegenomes.RAST.CDS.1188 or Limosilactobacillus_ingluviei_MAG_02__testmultiplegenomes.RAST.CDS.879 or Limosilactobacillus_ingluviei_MAG_02__testmultiplegenomes.RAST.CDS.1075

96. anhydrous N Acetylmuramyl tetrapeptide amidase (R_rxn08124)
   H2O + 1,6-anhydrous-N-Acetylmuramyl-tetrapeptide <=> 1,6-anhydrous-N-Acetylmuramate + L-alanine-D-glutamate-meso-2,6-diaminoheptanedioate-D-alanine  (cytosol)
   Genes: Limosilactobacillus_ingluviei_MAG_02__testmultiplegenomes.RAST.CDS.1075 or Limosilactobacillus_ingluviei_MAG_02__testmultiplegenomes.RAST.CDS.879 or Limosilactobacillus_ingluviei_MAG_02__testmultiplegenomes.RAST.CDS.188 or Limosilactobacillus_ingluviei_MAG_02__testmultiplegenomes.RAST.CDS.1188

97. diacylglycerol kinase n C12 0 (R_rxn08294), EC 2.7.1.107
   ATP + 1,2-Diacyl-sn-glycerol (didodecanoyl, n-C12:0) => ADP + 1,2-didodecanoyl-sn-glycerol 3-phosphate  (cytosol)
   Genes: Limosilactobacillus_ingluviei_MAG_02__testmultiplegenomes.RAST.CDS.207

98. CDP diacylglycerol synthetase n C12 0 (R_rxn08306), EC 2.7.7.41
   CTP + 1,2-didodecanoyl-sn-glycerol 3-phosphate => H+ + Diphosphate + CDP-1,2-didodecanoylglycerol  (cytosol)
   Genes: Limosilactobacillus_ingluviei_MAG_02__testmultiplegenomes.RAST.CDS.1035

99. Phosphatidylglycerol synthase n C12 0 (R_rxn09108), EC 2.7.8.5
   Glycerol 3-phosphate + CDP-1,2-didodecanoylglycerol <=> CMP + Phosphatidylglycerophosphate (didodecanoyl, n-C12:0)  (cytosol)
   Genes: Limosilactobacillus_ingluviei_MAG_02__testmultiplegenomes.RAST.CDS.89

100. diacylglycerol kinase n C14 0 (R_rxn08295), EC 2.7.1.107
   ATP + 1,2-Diacyl-sn-glycerol (ditetradecanoyl, n-C14:0) => ADP + 1,2-ditetradecanoyl-sn-glycerol 3-phosphate  (cytosol)
   Genes: Limosilactobacillus_ingluviei_MAG_02__testmultiplegenomes.RAST.CDS.207

101. CDP diacylglycerol synthetase n C14 0 (R_rxn08307), EC 2.7.7.41
   CTP + 1,2-ditetradecanoyl-sn-glycerol 3-phosphate => H+ + Diphosphate + CDP-1,2-ditetradecanoylglycerol  (cytosol)
   Genes: Limosilactobacillus_ingluviei_MAG_02__testmultiplegenomes.RAST.CDS.1035

102. Phosphatidylglycerol synthase n C14 0 (R_rxn09109), EC 2.7.8.5
   Glycerol 3-phosphate + CDP-1,2-ditetradecanoylglycerol <=> CMP + Phosphatidylglycerophosphate (ditetradecanoyl, n-C14:0)  (cytosol)
   Genes: Limosilactobacillus_ingluviei_MAG_02__testmultiplegenomes.RAST.CDS.89

103. diacylglycerol kinase n C14 1 (R_rxn08296), EC 2.7.1.107
   ATP + 1,2-Diacyl-sn-glycerol (ditetradec-7-enoyl, n-C14:1) => ADP + 1,2-ditetradec-7-enoyl-sn-glycerol 3-phosphate  (cytosol)
   Genes: Limosilactobacillus_ingluviei_MAG_02__testmultiplegenomes.RAST.CDS.207